One subsystem of Model Exported from COBRA Toolbox (hongzhonglu/yeast_GEM_multi_omics_analysis), a genome-scale metabolic model of Saccharomyces cerevisiae S288C: 4 reactions and 2 genes.

1. IPC synthase (PI (1-18:1, 2-16:1) ceramide-1 (C24))
   ceramide-1 (C24) + 1-phosphatidyl-1D-myo-inositol (1-18:1, 2-16:1) => inositol-P-ceramide A (C24) + diglyceride (1-18:1, 2-16:1)  (cytoplasm)
   Genes: KEI1 and AUR1

2. IPC synthase (PI (1-16:1, 2-18:1) ceramide-1 (C24))
   ceramide-1 (C24) + 1-phosphatidyl-1D-myo-inositol (1-16:1, 2-18:1) => inositol-P-ceramide A (C24) + diglyceride (1-16:1, 2-18:1)  (cytoplasm)
   Genes: KEI1 and AUR1

3. IPC synthase (PI (1-16:1, 2-16:1) ceramide-1 (C26))
   ceramide-1 (C26) + 1-phosphatidyl-1D-myo-inositol (1-16:1, 2-16:1) => inositol-P-ceramide A (C26) + diglyceride (1-16:1, 2-16:1)  (cytoplasm)
   Genes: KEI1 and AUR1

4. IPC synthase (PI (1-18:1, 2-18:1) ceramide-3 (C26))
   ceramide-3 (C26) + 1-phosphatidyl-1D-myo-inositol (1-18:1, 2-18:1) => inositol-P-ceramide C (C26) + diglyceride (1-18:1, 2-18:1)  (cytoplasm)
   Genes: KEI1 and AUR1

Subsystem: Sphingoglycolipid metabolism